Pathway: Metabolic pathways - Neorhizobium galegae bv. officinalis bv. officinalis HAMBI 1141 (part 8 of 9)
KEGG pathway ngl01100
Organism: Neorhizobium galegae bv. officinalis bv. officinalis HAMBI 1141 (Prokaryotes > Bacteria > Alphaproteobacteria > Neorhizobium)
Projected from a reference pathway through KEGG orthologs, so not all of it need apply to this organism.

[Further reactions]
- dCDP <=> dCMP. ATP + dCMP <=> ADP + dCDP (R01665, EC 2.7.4.25). Catalysed by CMP/dCMP kinase: RG1141_CH42150.
- Links Enzyme N6-(lipoyl)lysine + 4-Methyl-2-oxopentanoate and [Dihydrolipoyllysine-residue (2-methylpropanoyl)transferase] S-(3-methylbutanoyl)dihydrolipoyllysine. 4-Methyl-2-oxopentanoate + Enzyme N6-(lipoyl)lysine <=> [Dihydrolipoyllysine-residue (2-methylpropanoyl)transferase] S-(3-methylbutanoyl)dihydrolipoyllysine + CO2 (R01702, EC 1.2.4.4). Catalysed by 2-oxoisovalerate dehydrogenase E1 component subunit alpha: RG1141_CH28250; 2-oxoisovalerate dehydrogenase E1 component subunit beta: RG1141_CH28240.
- (Alginate)n <=> Oligouronide with 4-deoxy-alpha-L-erythro-hex-4-enopyranuronosyl group (R03706, EC 4.2.2.3). Catalysed by poly(beta-D-mannuronate) lyase: RG1141_CH35940.
- L-Alanine <=> Pyruvate. L-Alanine + NAD+ + H2O <=> Pyruvate + Ammonia + NADH + H+ (R00396, EC 1.4.1.1). Catalysed by alanine dehydrogenase: RG1141_CH13500.
- L-Alanine <=> D-Alanine (R00401, EC 5.1.1.1). Catalysed by alanine racemase: RG1141_CH10130.
- 2,3-Dihydroxytoluene <=> 2-Hydroxy-6-keto-2,4-heptadienoate. 2,3-Dihydroxytoluene + Oxygen <=> 2-Hydroxy-6-keto-2,4-heptadienoate (R04089, EC 1.13.11.2). Catalysed by catechol 2,3-dioxygenase: RG1141_CH07760.
- Formate <=> CO2. Formate + NAD+ <=> H+ + CO2 + NADH (R00519, EC 1.17.1.9). Catalysed by formate dehydrogenase major subunit: RG1141_CH35830; formate dehydrogenase iron-sulfur subunit: RG1141_CH35850; formate dehydrogenase subunit delta: fdsD (RG1141_CH35810); formate dehydrogenase subunit gamma: RG1141_CH35860.
- 4-Guanidinobutanamide <=> 4-Guanidinobutanoate. 4-Guanidinobutanamide + H2O <=> 4-Guanidinobutanoate + Ammonia (R03180, EC 3.5.1.4). Catalysed by amidase: RG1141_CH31920, RG1141_PA07880, RG1141_PA08020.
- 4-Guanidinobutanoate <=> 4-Aminobutanoate. 4-Guanidinobutanoate + H2O <=> 4-Aminobutanoate + Urea (R01990, EC 3.5.3.7). Catalysed by guanidinobutyrase: RG1141_PB00360.
- D-Arginine <=> 5-Guanidino-2-oxopentanoate. D-Arginine + 2-Oxo acid <=> 5-Guanidino-2-oxopentanoate + D-Amino acid (R02924, EC 2.6.1.21). Catalysed by D-alanine transaminase: RG1141_CH15730.
- L-Arginine <=> 5-Guanidino-2-oxopentanoate. L-Arginine + Pyruvate <=> 5-Guanidino-2-oxopentanoate + L-Alanine (R08197, EC 2.6.1.84). Catalysed by arginine:pyruvate transaminase: aruH (RG1141_CH32880).
- Indole <=> L-Tryptophan. L-Serine + Indole <=> L-Tryptophan + H2O (R00674, EC 4.2.1.20). Catalysed by tryptophan synthase alpha chain: RG1141_CH40060; tryptophan synthase beta chain: RG1141_CH40050.
- 3-Dehydroshikimate <=> Shikimate. Shikimate + NAD+ <=> 3-Dehydroshikimate + NADH + H+ (R06847, EC 1.1.1.24). Catalysed by quinate/shikimate dehydrogenase (NAD+): RG1141_CH22140.
- Pyridoxal phosphate <=> Pyridoxamine phosphate. Pyridoxamine phosphate + H2O + Oxygen <=> Pyridoxal phosphate + Ammonia + Hydrogen peroxide (R00277, EC 1.4.3.5). Catalysed by pyridoxamine 5'-phosphate oxidase: RG1141_CH05930.
- Pyridoxamine phosphate <=> Pyridoxamine. ATP + Pyridoxamine <=> ADP + Pyridoxamine phosphate (R02493, EC 2.7.1.35). Catalysed by pyridoxine kinase: RG1141_CH39610.
- D-Gluconic acid <=> D-Glucono-1,5-lactone. D-Glucono-1,5-lactone + H2O <=> D-Gluconic acid (R01519, EC 3.1.1.17). Catalysed by gluconolactonase: RG1141_PA09080, RG1141_PA12980.
- D-Glucono-1,5-lactone <=> D-Glucose. D-Glucose + Ubiquinone <=> D-Glucono-1,5-lactone + Ubiquinol (R06620, EC 1.1.5.2). Catalysed by quinoprotein glucose dehydrogenase: RG1141_CH32200.
- D-Gluconic acid <=> 6-Phospho-D-gluconate. ATP + D-Gluconic acid <=> ADP + 6-Phospho-D-gluconate (R01737, EC 2.7.1.12). Catalysed by gluconokinase: RG1141_CH03280.
- 2-Dehydro-3-deoxy-D-gluconate <=> (4S)-4,6-Dihydroxy-2,5-dioxohexanoate. 2-Dehydro-3-deoxy-D-gluconate + NAD+ <=> (4S)-4,6-Dihydroxy-2,5-dioxohexanoate + NADH + H+ (R01542, EC 1.1.1.127). Catalysed by 2-dehydro-3-deoxy-D-gluconate 5-dehydrogenase: RG1141_CH42290.
- O-Phospho-L-serine <=> L-Cysteine. O-Phospho-L-serine + Hydrogen sulfide <=> L-Cysteine + Orthophosphate (R07274, EC 2.5.1.47). Catalysed by cysteine synthase: RG1141_CH13560, RG1141_CH45060.
- Tryptamine <=> Indole-3-acetaldehyde. Tryptamine + H2O + Oxygen <=> Indole-3-acetaldehyde + Ammonia + Hydrogen peroxide (R02173, EC 1.4.3.4). Catalysed by monoamine oxidase: RG1141_PA03580.
- Androstenedione <=> Androsta-1,4-diene-3,17-dione. Androstenedione + Acceptor <=> Androsta-1,4-diene-3,17-dione + Reduced acceptor (R09884, EC 1.3.99.4). Catalysed by 3-oxosteroid 1-dehydrogenase: RG1141_PA07480.
- Thymine <=> Thymidine. Thymidine + Orthophosphate <=> Thymine + 2-Deoxy-D-ribose 1-phosphate (R01570, EC 2.4.2.4). Catalysed by thymidine phosphorylase: RG1141_CH43350.
- Thymidine <=> dTMP. ATP + Thymidine <=> ADP + dTMP (R01567, EC 2.7.1.21). Catalysed by thymidine kinase: RG1141_CH25850.
- dTTP <=> dTMP. dTTP + H2O <=> dTMP + Diphosphate (R11323, EC 3.6.1.9, 3.6.1.-). Catalysed by nucleoside triphosphate diphosphatase: RG1141_CH15780; nucleoside triphosphate pyrophosphatase: RG1141_CH39870, RG1141_PA05740.
- Thymidine <=> dTMP. dTMP + H2O <=> Thymidine + Orthophosphate (R01569, EC 3.1.3.5, 3.1.3.89). Catalysed by 5'/3'-nucleotidase: RG1141_CH14160; 5'-nucleotidase: RG1141_CH09680; 5'-nucleotidase / UDP-sugar diphosphatase: RG1141_CH29950.
- 3-Hydroxypimeloyl-CoA <=> 3-Oxopimeloyl-CoA. 3-Hydroxypimeloyl-CoA + NAD+ <=> 3-Oxopimeloyl-CoA + NADH + H+ (R05305, EC 1.1.1.35). Catalysed by 3-hydroxyacyl-CoA dehydrogenase / enoyl-CoA hydratase / 3-hydroxybutyryl-CoA epimerase: RG1141_PA05190; 3-hydroxyacyl-CoA dehydrogenase: RG1141_CH38320.
- Biotin <=> Biotinyl-5'-AMP. ATP + Biotin <=> Diphosphate + Biotinyl-5'-AMP (R01074, EC 6.3.4.15). Catalysed by BirA family transcriptional regulator, biotin operon repressor / biotin---[acetyl-CoA-carboxylase] ligase: RG1141_CH11940.
- Biotinyl-5'-AMP <=> Holo-[carboxylase]. Biotinyl-5'-AMP + Apo-[carboxylase] <=> AMP + Holo-[carboxylase] (R05145, EC 6.3.4.15). Catalysed by BirA family transcriptional regulator, biotin operon repressor / biotin---[acetyl-CoA-carboxylase] ligase: RG1141_CH11940.
- (S)-Allantoin <=> (R)(-)-Allantoin (R03925, EC 5.1.99.3). Catalysed by allantoin racemase: RG1141_CH40690, RG1141_PA07010.
- (S)-Ureidoglycine <=> (S)-Ureidoglycolate. (S)-Ureidoglycine + H2O <=> (S)-Ureidoglycolate + Ammonia (R05554, EC 3.5.3.26). Catalysed by (S)-ureidoglycine aminohydrolase: RG1141_CH40670.
- (S)-Ureidoglycolate <=> Urea. (S)-Ureidoglycolate <=> Glyoxylate + Urea (R00776, EC 4.3.2.3). Catalysed by ureidoglycolate lyase: RG1141_CH26610.
- Urea-1-carboxylate <=> CO2. Urea-1-carboxylate + H2O <=> 2 CO2 + 2 Ammonia (R00005, EC 3.5.1.54). Catalysed by allophanate hydrolase: RG1141_CH21730.
- Urea <=> HCO3-. Urea + 2 H2O <=> HCO3- + 2 Ammonia (R13420, EC 3.5.1.5). Catalysed by urease subunit alpha: RG1141_CH27260; urease subunit beta: betA (RG1141_CH27300); urease subunit gamma: RG1141_CH27320.
- HCO3- <=> CO2. HCO3- + H+ <=> CO2 + H2O (R10092, EC 4.2.1.1). Catalysed by carbonic anhydrase: RG1141_CH39600.
- alpha-Maltose 1-phosphate <=> Amylose. alpha-Maltose 1-phosphate + Amylose(n) <=> Orthophosphate + Amylose(n+2) (R09994, EC 2.4.99.16). Catalysed by starch synthase (maltosyl-transferring): RG1141_CH05680.
- Starch <=> Dextrin. Starch <=> Dextrin + Maltose (R02112, EC 3.2.1.1). Catalysed by maltose alpha-D-glucosyltransferase / alpha-amylase: RG1141_CH05670, RG1141_CH27420.
- Maltodextrin <=> Maltose. Maltodextrin + H2O <=> Maltose (R11262, EC 3.2.1.1). Catalysed by maltose alpha-D-glucosyltransferase / alpha-amylase: RG1141_CH05670, RG1141_CH27420.
- Maltose <=> D-Glucose. Maltose + H2O <=> 2 D-Glucose (R00028, EC 3.2.1.20). Catalysed by alpha-glucosidase: RG1141_CH02830, RG1141_CH26100.
- Maltose <=> alpha,alpha-Trehalose (R01557, EC 5.4.99.16). Catalysed by maltose alpha-D-glucosyltransferase / alpha-amylase: RG1141_CH05670, RG1141_CH27420.
- S-Adenosyl-L-homocysteine <=> S-Inosyl-L-homocysteine. S-Adenosyl-L-homocysteine + H2O <=> S-Inosyl-L-homocysteine + Ammonia (R00193, EC 3.5.4.28). Catalysed by 5-methylthioadenosine/S-adenosylhomocysteine deaminase: RG1141_CH23210.
- Tetrahydrobiopterin <=> 4a-Hydroxytetrahydrobiopterin. L-Phenylalanine + Tetrahydrobiopterin + Oxygen <=> L-Tyrosine + 4a-Hydroxytetrahydrobiopterin (R07211, EC 1.14.16.1). Catalysed by phenylalanine-4-hydroxylase: forM.
- 4a-Hydroxytetrahydrobiopterin <=> Dihydrobiopterin. 4a-Hydroxytetrahydrobiopterin <=> Dihydrobiopterin + H2O (R04734, EC 4.2.1.96). Catalysed by 4a-hydroxytetrahydrobiopterin dehydratase: RG1141_CH36530.
- Tetrahydrobiopterin <=> 7,8-Dihydrobiopterin. Tetrahydrobiopterin + NADP+ <=> 7,8-Dihydrobiopterin + NADPH + H+ (R11765, EC 1.5.1.3). Catalysed by dihydrofolate reductase: RG1141_CH20390.
- L-Ornithine <=> L-Proline. L-Ornithine <=> L-Proline + Ammonia (R00671, EC 4.3.1.12). Catalysed by ornithine cyclodeaminase: RG1141_PA09880.
- Naringenin <=> Naringenin 7-O-beta-D-glucoside. Naringenin 7-O-beta-D-glucoside + H2O <=> Naringenin + beta-D-Glucose (R13081, EC 3.2.1.21). Catalysed by beta-glucosidase: RG1141_CH31140.
- Tyramine <=> 4-Hydroxyphenylacetaldehyde. Tyramine + H2O + Oxygen <=> 4-Hydroxyphenylacetaldehyde + Ammonia + Hydrogen peroxide (R02382, EC 1.4.3.4). Catalysed by monoamine oxidase: RG1141_PA03580.
- (2R)-3-Sulfolactate <=> 3-Sulfopyruvate. (2R)-3-Sulfolactate + NADP+ <=> 3-Sulfopyruvate + NADPH + H+ (R07137, EC 1.1.1.338). Catalysed by (2R)-3-sulfolactate dehydrogenase (NADP+): RG1141_CH42250.
- (S)-4-Hydroxymandelonitrile <=> Dhurrin. Dhurrin + H2O <=> (S)-4-Hydroxymandelonitrile + beta-D-Glucose (R10035, EC 3.2.1.21). Catalysed by beta-glucosidase: RG1141_CH31140.
- Galactosylceramide <=> Sulfatide. Sulfatide + H2O <=> Galactosylceramide + Sulfate (R04856, EC 3.1.6.1). Catalysed by arylsulfatase: RG1141_PA12920.
- Reduced FMN <=> FMN. Reduced FMN + NADP+ <=> FMN + NADPH + H+ (R05706, EC 1.5.1.38). Catalysed by FMN reductase: RG1141_CH19720, RG1141_PA01860.
- Reduced FMN <=> Dimethylbenzimidazole. Reduced FMN + Oxygen <=> Dimethylbenzimidazole + D-Erythrose 4-phosphate + H2O (R09083, EC 1.13.11.79). Catalysed by 5,6-dimethylbenzimidazole synthase: RG1141_CH16580.
- Reduced FMN <=> Prenylated FMNH2. Dimethylallyl phosphate + Reduced FMN <=> Prenylated FMNH2 + Orthophosphate (R11225, EC 2.5.1.129). Catalysed by flavin prenyltransferase: ubiG.
- 2-Hydroxyhepta-2,4-dienedioate <=> 2,4-Dihydroxyhept-2-enedioate. 2-Hydroxyhepta-2,4-dienedioate + H2O <=> 2,4-Dihydroxyhept-2-enedioate (R06897, EC 4.2.1.-). Catalysed by 2-oxo-hept-3-ene-1,7-dioate hydratase: RG1141_PA07620.
- 2-Oxohept-3-enedioate <=> 2,4-Dihydroxyhept-2-enedioate. 2-Oxohept-3-enedioate + H2O <=> 2,4-Dihydroxyhept-2-enedioate (R04132, EC 4.2.1.-). Catalysed by 2-oxo-hept-3-ene-1,7-dioate hydratase: RG1141_PA07620.
- S-(Hydroxymethyl)glutathione <=> S-Formylglutathione. S-(Hydroxymethyl)glutathione + NAD+ <=> S-Formylglutathione + NADH + H+ (R06983, EC 1.1.1.284). Catalysed by S-(hydroxymethyl)glutathione dehydrogenase / alcohol dehydrogenase: RG1141_CH18520.
- S-Formylglutathione <=> Formate. S-Formylglutathione + H2O <=> Formate + Glutathione (R00527, EC 3.1.2.12). Catalysed by S-formylglutathione hydrolase: RG1141_CH18560.
- N-Methyl-L-glutamate <=> Formaldehyde. N-Methyl-L-glutamate + Acceptor + H2O <=> L-Glutamate + Formaldehyde + Reduced acceptor (R00609, EC 1.5.99.5). Catalysed by methylglutamate dehydrogenase subunit A: RG1141_CH27590; methylglutamate dehydrogenase subunit B: RG1141_CH27580; methylglutamate dehydrogenase subunit C: RG1141_CH27570; methylglutamate dehydrogenase subunit D: RG1141_CH27560.
- D-Galacturonate <=> D-Galactaro-1,5-lactone. D-Galacturonate + NAD+ <=> D-Galactaro-1,5-lactone + NADH + H+ (R10841, EC 1.1.1.203). Catalysed by uronate dehydrogenase: RG1141_CH22460, RG1141_CH34440, RG1141_CH34480, RG1141_PA10410.
- D-Galactaro-1,5-lactone <=> D-Galactaro-1,4-lactone (R10846, EC 5.4.1.4). Catalysed by D-galactarolactone isomerase: RG1141_CH22500.
- D-Galactaro-1,4-lactone <=> 5-Dehydro-4-deoxy-D-glucarate (R10847, EC 5.5.1.27). Catalysed by D-galactarolactone cycloisomerase: RG1141_CH22490.
- Molybdoenzyme molybdenum cofactor <=> Guanylyl molybdenum cofactor. Molybdoenzyme molybdenum cofactor + GTP <=> Guanylyl molybdenum cofactor + Diphosphate (R11581, EC 2.7.7.77). Catalysed by molybdenum cofactor guanylyltransferase: RG1141_CH16330.
- Molybdoenzyme molybdenum cofactor <=> Cytidylyl molybdenum cofactor. Molybdoenzyme molybdenum cofactor + CTP <=> Cytidylyl molybdenum cofactor + Diphosphate (R11582, EC 2.7.7.76). Catalysed by molybdenum cofactor cytidylyltransferase: RG1141_CH17140.
- Dopamine <=> 3,4-Dihydroxyphenylacetaldehyde. Dopamine + H2O + Oxygen <=> 3,4-Dihydroxyphenylacetaldehyde + Ammonia + Hydrogen peroxide (R04300, EC 1.4.3.4). Catalysed by monoamine oxidase: RG1141_PA03580.
- 3-Methoxytyramine <=> 3-Methoxy-4-hydroxyphenylacetaldehyde. 3-Methoxytyramine + H2O + Oxygen <=> 3-Methoxy-4-hydroxyphenylacetaldehyde + Hydrogen peroxide + Ammonia (R04890, EC 1.4.3.4). Catalysed by monoamine oxidase: RG1141_PA03580.
- 5-Oxoproline <=> L-Glutamate. ATP + 5-Oxoproline + 2 H2O <=> ADP + Orthophosphate + L-Glutamate (R00251, EC 3.5.2.9). Catalysed by 5-oxoprolinase (ATP-hydrolysing): oplA (RG1141_CH41570); 5-oxoprolinase (ATP-hydrolysing) subunit A: RG1141_PA03320; 5-oxoprolinase (ATP-hydrolysing) subunit C: RG1141_PA03310.
- Propanoate <=> Propanoyl-CoA. ATP + Propanoate + CoA <=> ADP + Orthophosphate + Propanoyl-CoA (R00920, EC 6.2.1.13). Catalysed by acetate---CoA ligase (ADP-forming): RG1141_CH33120, RG1141_PA00820.
- Propanoate <=> Propanoyl-CoA. ATP + Propanoate + CoA <=> AMP + Diphosphate + Propanoyl-CoA (R00925, EC 6.2.1.1, 6.2.1.17). Catalysed by acetyl-CoA synthetase: acsA, RG1141_CH39710; propionyl-CoA synthetase: RG1141_CH39730.
- Propanoate <=> Propanoyl phosphate. ATP + Propanoate <=> ADP + Propanoyl phosphate (R01353, EC 2.7.2.1). Catalysed by acetate kinase: RG1141_CH03480.
- D-Tagatose 1,6-bisphosphate <=> D-Glyceraldehyde 3-phosphate. D-Tagatose 1,6-bisphosphate <=> Glycerone phosphate + D-Glyceraldehyde 3-phosphate (R01069, EC 4.1.2.40). Catalysed by tagatose 1,6-diphosphate aldolase: RG1141_PA11240.
- myo-Inositol 4-phosphate <=> myo-Inositol. myo-Inositol 4-phosphate + H2O <=> myo-Inositol + Orthophosphate (R01186, EC 3.1.3.25). Catalysed by myo-inositol-1(or 4)-monophosphatase: RG1141_CH04760, RG1141_CH29650, RG1141_CH30230, RG1141_PA00360, RG1141_PA08220, suhB, RG1141_PA13430, RG1141_PA14270.
- Glycerone <=> Glycerol. Glycerol + NAD+ <=> Glycerone + NADH + H+ (R01034, EC 1.1.1.6). Catalysed by glycerol dehydrogenase: RG1141_PA01990.
- 4-Aminobutyraldehyde <=> 4-Aminobutanoate. 4-Aminobutyraldehyde + NADP+ + H2O <=> 4-Aminobutanoate + NADPH + H+ (R01986, EC 1.2.1.3). Catalysed by aldehyde dehydrogenase (NAD+): RG1141_CH27990, RG1141_PA09500.
- 4-Aminobutyraldehyde <=> 4-Aminobutanoate. 4-Aminobutyraldehyde + NAD+ + H2O <=> 4-Aminobutanoate + NADH + H+ (R02549, EC 1.2.1.3). Catalysed by aldehyde dehydrogenase (NAD+): RG1141_CH27990, RG1141_PA09500.
- Putrescine <=> 4-Aminobutyraldehyde. Putrescine + Pyruvate <=> 4-Aminobutyraldehyde + L-Alanine (R08714, EC 2.6.1.113). Catalysed by putrescine---pyruvate transaminase: RG1141_CH09100, y4uB (RG1141_PA09560).
- 5-Hydroxy-N-formylkynurenine <=> 5-Hydroxykynurenine. 5-Hydroxy-N-formylkynurenine + H2O <=> 5-Hydroxykynurenine + Formate (R04911, EC 3.5.1.9). Catalysed by arylformamidase: RG1141_CH41620.
- L-Noradrenaline <=> 3,4-Dihydroxymandelaldehyde. L-Noradrenaline + H2O + Oxygen <=> 3,4-Dihydroxymandelaldehyde + Ammonia + Hydrogen peroxide (R02532, EC 1.4.3.4). Catalysed by monoamine oxidase: RG1141_PA03580.
- 3,4-Dihydroxymandelaldehyde <=> L-Adrenaline. L-Adrenaline + H2O + Oxygen <=> 3,4-Dihydroxymandelaldehyde + Methylamine + Hydrogen peroxide (R02919, EC 1.4.3.4). Catalysed by monoamine oxidase: RG1141_PA03580.
- L-Metanephrine <=> 3-Methoxy-4-hydroxyphenylglycolaldehyde. L-Metanephrine + H2O + Oxygen <=> 3-Methoxy-4-hydroxyphenylglycolaldehyde + Hydrogen peroxide + Methylamine (R04894, EC 1.4.3.4). Catalysed by monoamine oxidase: RG1141_PA03580.
- 3,4-Dihydroxymandelaldehyde <=> 3,4-Dihydroxyphenylethyleneglycol. 3,4-Dihydroxyphenylethyleneglycol + NAD+ <=> 3,4-Dihydroxymandelaldehyde + NADH + H+ (R04880, EC 1.1.1.1). Catalysed by alcohol dehydrogenase: RG1141_CH24440; S-(hydroxymethyl)glutathione dehydrogenase / alcohol dehydrogenase: RG1141_CH18520; alcohol dehydrogenase, propanol-preferring: RG1141_CH03510, RG1141_PA01930.
- L-Normetanephrine <=> 3-Methoxy-4-hydroxyphenylglycolaldehyde. L-Normetanephrine + H2O + Oxygen <=> 3-Methoxy-4-hydroxyphenylglycolaldehyde + Ammonia + Hydrogen peroxide (R04893, EC 1.4.3.4). Catalysed by monoamine oxidase: RG1141_PA03580.
- Creatinine <=> Creatine. Creatinine + H2O <=> Creatine (R01884, EC 3.5.2.10). Catalysed by creatinine amidohydrolase: RG1141_CH22280, RG1141_CH27860, RG1141_CH30790, RG1141_CH40640, RG1141_PA04830, RG1141_PA09010.
- Creatinine <=> N-Methylhydantoin. Creatinine + H2O <=> N-Methylhydantoin + Ammonia (R02922, EC 3.5.4.21). Catalysed by cytosine/creatinine deaminase: RG1141_CH27910.
- N-Methylhydantoin <=> N-Carbamoylsarcosine. ATP + N-Methylhydantoin + 2 H2O <=> ADP + Orthophosphate + N-Carbamoylsarcosine (R03187, EC 3.5.2.14). Catalysed by N-methylhydantoinase A: RG1141_PA06800, RG1141_PA07090, RG1141_PA09680, RG1141_PA10180, RG1141_PA11780; N-methylhydantoinase B: RG1141_PA06810, RG1141_PA07100, RG1141_PA09670, RG1141_PA10190, RG1141_PA11770.
- L-Glutamate 5-semialdehyde <=> L-Glutamate. L-Glutamate 5-semialdehyde + NAD+ + H2O <=> L-Glutamate + NADH + H+ (R00245, EC 1.2.1.88). Catalysed by RHH-type transcriptional regulator, proline utilization regulon repressor / proline dehydrogenase / delta 1-pyrroline-5-carboxylate dehydrogenase: RG1141_CH25780.
- 3'-Phosphoadenylyl sulfate <=> Adenylyl sulfate. 3'-Phosphoadenylyl sulfate + H2O <=> Adenylyl sulfate + Orthophosphate (R00508, EC 3.1.3.7). Catalysed by 3'(2'), 5'-bisphosphate nucleotidase: RG1141_CH12540.
- Parapyruvate <=> Pyruvate. Parapyruvate <=> 2 Pyruvate (R00008, EC 4.1.3.17). Catalysed by 4-hydroxy-4-methyl-2-oxoglutarate aldolase: RG1141_CH37840, RG1141_PA03400, RG1141_PA04810.
- D-Galactose <=> D-Galactono-1,4-lactone. D-Galactose + NAD+ <=> D-Galactono-1,4-lactone + NADH + H+ (R01094, EC 1.1.1.48). Catalysed by D-galactose 1-dehydrogenase: RG1141_CH22060; galactose dehydrogenase: RG1141_CH19850.
- D-Galactose <=> D-Galactono-1,4-lactone. D-Galactose + NADP+ <=> D-Galactono-1,4-lactone + NADPH + H+ (R01097, EC 1.1.1.120, 1.1.1.48). Catalysed by D-galactose 1-dehydrogenase: RG1141_CH22060; galactose dehydrogenase: RG1141_CH19850.
- Arabinan <=> L-Arabinose. Arabinan + H2O <=> Arabinan + L-Arabinose (R01762, EC 3.2.1.55). Catalysed by alpha-L-arabinofuranosidase: RG1141_PA12630.
- Lactose <=> alpha-D-Glucose + D-Galactose. Lactose + H2O <=> alpha-D-Glucose + D-Galactose (R01678, EC 3.2.1.23). Catalysed by beta-galactosidase: bgaB (RG1141_PA03590).
- Raffinose <=> Sucrose. Raffinose + H2O <=> D-Galactose + Sucrose (R01103, EC 3.2.1.22). Catalysed by alpha-galactosidase: RG1141_PA14650, RG1141_PA14700.
- Melibiose <=> D-Glucose. Melibiose + H2O <=> D-Galactose + D-Glucose (R01101, EC 3.2.1.22). Catalysed by alpha-galactosidase: RG1141_PA14650, RG1141_PA14700.
- D-Gal alpha 1->6D-Gal alpha 1->6D-Glucose <=> D-Galactose. D-Gal alpha 1->6D-Gal alpha 1->6D-Glucose + H2O <=> D-Galactose + Melibiose (R05549, EC 3.2.1.22). Catalysed by alpha-galactosidase: RG1141_PA14650, RG1141_PA14700.
- Raffinose <=> Stachyose. Stachyose + H2O <=> Raffinose + D-Galactose (R03634, EC 3.2.1.22). Catalysed by alpha-galactosidase: RG1141_PA14650, RG1141_PA14700.
- sn-Glycerol 3-phosphate <=> Glycerone phosphate. sn-Glycerol 3-phosphate + NAD+ <=> Glycerone phosphate + NADH + H+ (R00842, EC 1.1.1.94). Catalysed by glycerol-3-phosphate dehydrogenase (NAD(P)+): RG1141_CH36230.
- sn-Glycerol 3-phosphate <=> Glycerone phosphate. sn-Glycerol 3-phosphate + NADP+ <=> Glycerone phosphate + NADPH + H+ (R00844, EC 1.1.1.94). Catalysed by glycerol-3-phosphate dehydrogenase (NAD(P)+): RG1141_CH36230.
- sn-Glycerol 3-phosphate <=> Glycerol. ATP + Glycerol <=> ADP + sn-Glycerol 3-phosphate (R00847, EC 2.7.1.30). Catalysed by glycerol kinase: RG1141_CH26370.
- sn-Glycerol 3-phosphate <=> Glycerone phosphate. sn-Glycerol 3-phosphate + FAD <=> Glycerone phosphate + FADH2 (R00848, EC 1.1.5.3). Catalysed by glycerol-3-phosphate dehydrogenase: RG1141_CH01980.
- sn-Glycerol 3-phosphate <=> 1-Acyl-sn-glycerol 3-phosphate. Acyl phosphate + sn-Glycerol 3-phosphate <=> 1-Acyl-sn-glycerol 3-phosphate + Orthophosphate (R12241, EC 2.3.1.275). Catalysed by acyl phosphate:glycerol-3-phosphate acyltransferase: RG1141_CH12170.
- 1,2-Diacyl-sn-glycerol <=> Phosphatidate. ATP + 1,2-Diacyl-sn-glycerol <=> ADP + Phosphatidate (R02240, EC 2.7.1.107). Catalysed by diacylglycerol kinase (ATP): RG1141_CH16070.
- N-Acetyl-D-glucosamine 6-phosphate <=> D-Glucosamine 6-phosphate. N-Acetyl-D-glucosamine 6-phosphate + H2O <=> D-Glucosamine 6-phosphate + Acetate (R02059, EC 3.5.1.25). Catalysed by N-acetylglucosamine-6-phosphate deacetylase: RG1141_CH05750, RG1141_CH41780, RG1141_PA08270.
- N-Acetyl-D-glucosamine 6-phosphate <=> N-Acetylmuramic acid 6-phosphate. (R)-Lactate + N-Acetyl-D-glucosamine 6-phosphate <=> N-Acetylmuramic acid 6-phosphate + H2O (R08555, EC 4.2.1.126). Catalysed by N-acetylmuramic acid 6-phosphate etherase: RG1141_CH22800, RG1141_CH41820.
- Lactosylceramide <=> Globotriaosylceramide. H2O + Globotriaosylceramide <=> D-Galactose + Lactosylceramide (R05961, EC 3.2.1.22). Catalysed by alpha-galactosidase: RG1141_PA14650, RG1141_PA14700.
- 5-Dehydro-4-deoxy-D-glucuronate <=> (4S)-4,6-Dihydroxy-2,5-dioxohexanoate (R04383, EC 5.3.1.17). Catalysed by 4-deoxy-L-threo-5-hexosulose-uronate ketol-isomerase: RG1141_CH04490, RG1141_PA03670.
- Phosphatidylethanolamine <=> Phosphatidate. Phosphatidylethanolamine + H2O <=> Ethanolamine + Phosphatidate (R02051, EC 3.1.4.4). Catalysed by phospholipase D1/2: RG1141_CH32730.
- CDP-diacylglycerol + Phosphatidylglycerol <=> Cardiolipin. Phosphatidylglycerol + CDP-diacylglycerol <=> Cardiolipin + CMP (R02030, EC 2.7.8.41). Catalysed by cardiolipin synthase (CMP-forming): RG1141_CH10550.
- Cardiolipin <=> Phosphatidylglycerol. 2 Phosphatidylglycerol <=> Cardiolipin + Glycerol (R07390, EC 2.7.8.-). Catalysed by cardiolipin synthase A/B: RG1141_CH37560.
- D-Glucose 6-phosphate <=> D-Glucose. ATP + D-Glucose <=> ADP + D-Glucose 6-phosphate (R00299, EC 2.7.1.2). Catalysed by glucokinase: RG1141_CH43040.
- D-Glucose 6-phosphate <=> D-Fructose 6-phosphate (R00771, EC 5.3.1.9). Catalysed by glucose-6-phosphate isomerase: RG1141_CH00890.
- D-Ornithine <=> 5-Amino-2-oxopentanoic acid. D-Ornithine + 2-Oxo acid <=> 5-Amino-2-oxopentanoic acid + D-Amino acid (R02459, EC 2.6.1.21). Catalysed by D-alanine transaminase: RG1141_CH15730.
- Lactosylceramide <=> Glucosylceramide. Lactosylceramide + H2O <=> Glucosylceramide + D-Galactose (R03355, EC 3.2.1.23). Catalysed by beta-galactosidase: bgaB.
- Glutathione <=> Cys-Gly. Glutathione + H2O <=> Cys-Gly + L-Glutamate (R00494, EC 3.4.19.13). Catalysed by gamma-glutamyltranspeptidase / glutathione hydrolase: RG1141_CH11470, RG1141_CH14550, RG1141_PA00490, RG1141_PA03820, RG1141_PA04800.
- Cys-Gly <=> Glycine + L-Cysteine. Cys-Gly + H2O <=> L-Cysteine + Glycine (R00899, EC 3.4.11.1, 3.4.11.2). Catalysed by leucyl aminopeptidase: RG1141_CH10390, RG1141_CH43530; aminopeptidase N: RG1141_CH08860.
- Glutathione <=> (5-L-Glutamyl)-L-amino acid. Glutathione + L-Amino acid <=> Cys-Gly + (5-L-Glutamyl)-L-amino acid (R01262, EC 2.3.2.2). Catalysed by gamma-glutamyltranspeptidase / glutathione hydrolase: RG1141_CH11470, RG1141_CH14550, RG1141_PA00490, RG1141_PA03820, RG1141_PA04800.
- Glutathione <=> R-S-Glutathione. RX + Glutathione <=> Halide + R-S-Glutathione (R03522, EC 2.5.1.18). Catalysed by glutathione S-transferase: RG1141_CH06950, RG1141_CH06980, RG1141_CH07400, RG1141_CH10580, RG1141_CH13240, RG1141_CH14310, RG1141_CH32220, RG1141_CH37400, RG1141_CH44880, RG1141_CH45110, RG1141_PA00230, RG1141_PA01270, RG1141_PA14090.
- R-S-Glutathione <=> R-S-Cysteinylglycine. R-S-Glutathione + H2O <=> R-S-Cysteinylglycine + L-Glutamate (R03916, EC 2.3.2.2). Catalysed by gamma-glutamyltranspeptidase / glutathione hydrolase: RG1141_CH11470, RG1141_CH14550, RG1141_PA00490, RG1141_PA03820, RG1141_PA04800.
- R-S-Cysteinylglycine <=> S-Substituted L-cysteine. R-S-Cysteinylglycine + H2O <=> S-Substituted L-cysteine + Glycine (R04951, EC 3.4.11.1, 3.4.11.2). Catalysed by leucyl aminopeptidase: RG1141_CH10390, RG1141_CH43530; aminopeptidase N: RG1141_CH08860.
- Glutathione disulfide <=> Glutathione. 2 Glutathione + NADP+ <=> Glutathione disulfide + NADPH + H+ (R00115, EC 1.8.1.7). Catalysed by glutathione reductase (NADPH): RG1141_CH16520.
- Glutathione <=> 5-Oxoproline + Cys-Gly. Glutathione <=> Cys-Gly + 5-Oxoproline (R11861, EC 4.3.2.7). Catalysed by glutathione-specific gamma-glutamylcyclotransferase: RG1141_CH07410, RG1141_CH35370.
- Glutathione disulfide <=> Glutathione. Hydrogen peroxide + 2 Glutathione <=> Glutathione disulfide + 2 H2O (R00274, EC 1.11.1.9). Catalysed by glutathione peroxidase: RG1141_CH31330.
- Glutathione disulfide <=> Glutathione. 2 Glutathione + ROOH <=> Glutathione disulfide + H2O + ROH (R12578, EC 1.11.1.27). Catalysed by glutaredoxin/glutathione-dependent peroxiredoxin: RG1141_CH06210.
- L-Fucose <=> L-Fucono-1,5-lactone. L-Fucose + NAD+ <=> L-Fucono-1,5-lactone + NADH + H+ (R08926, EC 1.1.1.122). Catalysed by D-threo-aldose 1-dehydrogenase: RG1141_PA05350.
- L-Fucono-1,5-lactone <=> L-Fuconate. L-Fucono-1,5-lactone + H2O <=> L-Fuconate (R10689, EC 3.1.1.120). Catalysed by L-fucono-1,5-lactonase: RG1141_PA05340.
- Nitroalkane <=> Nitrite. Ethylnitronate + Oxygen + Reduced FMN <=> Acetaldehyde + Nitrite + FMN + H2O (R00025, EC 1.13.12.16). Catalysed by nitronate monooxygenase: RG1141_CH01110.
- Peptide <=> L-Proline. Peptide + H2O <=> L-Proline + Peptide (R00135, EC 3.4.11.5). Catalysed by proline iminopeptidase: RG1141_CH07620, RG1141_CH09990, RG1141_PA06650.
- (R)-Malate <=> Pyruvate. (R)-Malate + NAD+ <=> Pyruvate + CO2 + NADH + H+ (R00215, EC 1.1.1.83). Catalysed by tartrate dehydrogenase/decarboxylase / D-malate dehydrogenase: RG1141_PA09510.
- 4-Carboxy-4-hydroxy-2-oxoadipate <=> Oxaloacetate. 4-Carboxy-4-hydroxy-2-oxoadipate <=> Oxaloacetate + Pyruvate (R00350, EC 4.1.3.17). Catalysed by 4-hydroxy-4-methyl-2-oxoglutarate aldolase: RG1141_CH37840, RG1141_PA03400, RG1141_PA04810.
- 4-Hydroxy-2-oxoglutarate <=> Glyoxylate. 4-Hydroxy-2-oxoglutarate <=> Pyruvate + Glyoxylate (R00470, EC 4.1.3.42). Catalysed by 2-dehydro-3-deoxyphosphogluconate aldolase / (4S)-4-hydroxy-2-oxoglutarate aldolase: RG1141_CH31040.
- L-Asparagine <=> L-Aspartate. L-Asparagine + H2O <=> L-Aspartate + Ammonia (R00485, EC 3.5.1.1). Catalysed by L-asparaginase / beta-aspartyl-peptidase: RG1141_CH22250.
- Nitrile <=> Ammonia. Nitrile + 2 H2O <=> Carboxylate + Ammonia (R00540, EC 3.5.5.1). Catalysed by nitrilase: RG1141_PB00540.
- L-Asparagine <=> L-Aspartate. ATP + L-Aspartate + L-Glutamine + H2O <=> AMP + Diphosphate + L-Asparagine + L-Glutamate (R00578, EC 6.3.5.4). Catalysed by asparagine synthase (glutamine-hydrolysing): RG1141_CH32580.
- ITP <=> IMP. ITP + H2O <=> IMP + Diphosphate (R00720, EC 3.6.1.66). Catalysed by XTP/dITP diphosphohydrolase: RG1141_CH00050; nucleoside triphosphate diphosphatase: RG1141_CH15780.
- ITP <=> IDP. ATP + IDP <=> ADP + ITP (R00722, EC 2.7.4.6). Catalysed by nucleoside-diphosphate kinase: RG1141_CH10490.
- Ethanol <=> Acetaldehyde. Ethanol + NADP+ <=> Acetaldehyde + NADPH + H+ (R00746, EC 1.1.1.2). Catalysed by alcohol dehydrogenase (NADP+): adhC (RG1141_CH20110).
- Ethanol <=> Acetaldehyde. Ethanol + NAD+ <=> Acetaldehyde + NADH + H+ (R00754, EC 1.1.1.1). Catalysed by alcohol dehydrogenase: RG1141_CH24440; S-(hydroxymethyl)glutathione dehydrogenase / alcohol dehydrogenase: RG1141_CH18520; alcohol dehydrogenase, propanol-preferring: RG1141_CH03510, RG1141_PA01930.
- Mannitol <=> D-Fructose. Mannitol + NAD+ <=> D-Fructose + NADH + H+ (R00868, EC 1.1.1.67). Catalysed by mannitol 2-dehydrogenase: RG1141_CH31520.
- D-Ribose <=> D-Ribose 5-phosphate. ATP + D-Ribose <=> ADP + D-Ribose 5-phosphate (R01051, EC 2.7.1.15). Catalysed by ribokinase: RG1141_CH00530, RG1141_PA02890, RG1141_PA02950.
- O-Acetyl-L-homoserine <=> L-Homocysteine. O-Acetyl-L-homoserine + Hydrogen sulfide <=> L-Homocysteine + Acetate (R01287, EC 2.5.1.49). Catalysed by O-acetylhomoserine (thiol)-lyase: RG1141_CH11380.
- Acyl-[acyl-carrier protein] <=> trans-2,3-Dehydroacyl-[acyl-carrier protein]. Acyl-[acyl-carrier protein] + NADP+ <=> trans-2,3-Dehydroacyl-[acyl-carrier protein] + NADPH + H+ (R01404, EC 1.3.1.10). Catalysed by enoyl-[acyl-carrier protein] reductase I: RG1141_CH05900, RG1141_CH41480.
- 5-Methylcytosine <=> Thymine. 5-Methylcytosine + H2O <=> Thymine + Ammonia (R01411, EC 3.5.4.1). Catalysed by cytosine/creatinine deaminase: RG1141_CH27910.
- 1,4-beta-D-Xylan <=> D-Xylose. D-Xylose + 1,4-beta-D-Xylan <=> 1,4-beta-D-Xylan + H2O (R01433, EC 3.2.1.37). Catalysed by xylan 1,4-beta-xylosidase: RG1141_CH19240.
- D-Xylose <=> D-Xylonolactone. D-Xylose + NAD+ <=> D-Xylonolactone + NADH + H+ (R01429, EC 1.1.1.175). Catalysed by D-xylose 1-dehydrogenase: RG1141_CH22690.
- D-Xylonate <=> 2-Dehydro-3-deoxy-D-xylonate. D-Xylonate <=> 2-Dehydro-3-deoxy-D-xylonate + H2O (R02429, EC 4.2.1.82). Catalysed by xylonate dehydratase: RG1141_CH22050.
- D-Xylose <=> D-Xylulose (R01432, EC 5.3.1.5). Catalysed by xylose isomerase: RG1141_CH31240, RG1141_PA02900.
- Cob(I)alamin <=> Cobamide coenzyme. ATP + Cob(I)alamin <=> Triphosphate + Cobamide coenzyme (R01492, EC 2.5.1.17). Catalysed by cob(I)alamin adenosyltransferase: RG1141_CH35200; cob(I)alamin adenosyltransferase: RG1141_CH38940.
- Deoxycytidine <=> dCMP. dCMP + H2O <=> Deoxycytidine + Orthophosphate (R01664, EC 3.1.3.5, 3.1.3.89). Catalysed by 5'/3'-nucleotidase: RG1141_CH14160; 5'-nucleotidase: RG1141_CH09680; 5'-nucleotidase / UDP-sugar diphosphatase: RG1141_CH29950.
- Pyridoxal <=> Pyridoxine. Pyridoxine + NADP+ <=> Pyridoxal + NADPH + H+ (R01708, EC 1.1.1.65). Catalysed by pyridoxine 4-dehydrogenase: ydbC (RG1141_CH02000).
- Pyridoxal <=> Pyridoxamine. Pyridoxamine + H2O + Oxygen <=> Pyridoxal + Ammonia + Hydrogen peroxide (R01710, EC 1.4.3.5). Catalysed by pyridoxamine 5'-phosphate oxidase: RG1141_CH05930.
- Pyridoxal <=> Pyridoxine. Pyridoxine + Oxygen <=> Pyridoxal + Hydrogen peroxide (R01711, EC 1.4.3.5). Catalysed by pyridoxamine 5'-phosphate oxidase: RG1141_CH05930.
- (R)-S-Lactoylglutathione <=> (R)-Lactate. (R)-S-Lactoylglutathione + H2O <=> Glutathione + (R)-Lactate (R01736, EC 3.1.2.6). Catalysed by hydroxyacylglutathione hydrolase: RG1141_CH24900, RG1141_CH35420.
- 2-Keto-D-gluconic acid <=> D-Gluconic acid. D-Gluconic acid + FAD <=> 2-Keto-D-gluconic acid + FADH2 (R01741, EC 1.1.99.3). Catalysed by gluconate 2-dehydrogenase alpha chain: RG1141_PA01630; gluconate 2-dehydrogenase gamma chain: RG1141_PA01620.
- O-Acetyl-L-homoserine <=> L-Homoserine. Acetyl-CoA + L-Homoserine <=> CoA + O-Acetyl-L-homoserine (R01776, EC 2.3.1.31). Catalysed by homoserine O-succinyltransferase/O-acetyltransferase: RG1141_CH37160.
- Quinate <=> 3-Dehydroquinate. Quinate + NAD+ <=> 3-Dehydroquinate + NADH + H+ (R01872, EC 1.1.1.24). Catalysed by quinate/shikimate dehydrogenase (NAD+): RG1141_CH22140.
- D-Glucosamine <=> D-Glucosamine 6-phosphate. ATP + D-Glucosamine <=> ADP + D-Glucosamine 6-phosphate (R01961, EC 2.7.1.8). Catalysed by glucosamine kinase: gpsK (RG1141_CH22790), RG1141_CH41810, RG1141_PA08240.
